Zeatin biosynthesis in Helicobacter pylori (strain PeCan4)
Subsystem of Path2Models BMID000000140440, a genome-scale metabolic model of Helicobacter pylori (strain PeCan4). It holds 1 reaction and 1 gene.
The model assigns no subsystems; reactions are grouped by the KEGG pathway of their KEGG reaction, so a group may be only a fragment of its pathway. Arrows are two-way because the pipeline did not curate directions.

reaction | equation | compartment | EC | gene rule | PMID
MNXR59223_i: delta2-isopentenyl-diphosphate:tRNA isopentenyltransferase | Dimethylallyl diphosphate + polynucleotide <-> diphosphate(3-) + tRNA containing 6-isopentenyladenosine | intracellular | 2.5.1.75, 2.5.1.8 | HPPC_06875 | -